Lactobacillus plantarum strain TMW 1.277 (Tjmoutinho/Lactobacillus): Exchange and demand reactions
Organism: Lactiplantibacillus plantarum
100 reactions.

Boundary reactions, extracellular, both ways: H+; L-methionine R-oxide; Pb; Glycine; L-alanylglycine; ala-L-Thr-L; ala-L-glu-L; Salicin; Cd2+; GLUM; D-Fructose; Glycerol-3-phosphate; H2O; L-Glutamate; Na+; Cu2+; L-Arabinose; D-Mannitol; Cys-Gly; GLCN; NH3; Fe2+; Maltose; Glycerol; Gly-Met; Phosphate; L-Methionine; Choline sulfate; Zn2+; Choline; ala-L-asp-L; D-Glucose; Sucrose; Dulcose; Gly-Phe; D-Serine; L-Serine; Xylose; D-Methionine; N-Acetyl-D-glucosamine; Butyro-betaine; Gly-Cys; Ursin; XAN; Gly-Gln; Allantoin; Riboflavin; Sorbitol; D-Alanine; Galactose; L-Malate; 2-Oxoglutarate; Cytosine; Mg; D-Mannose; Thiamin; L-Lactate; L-Lysine; BET; Gly-Tyr; fe3; Mn2+; Co2+; ARSENOBETAINE; L-Methionine S-oxide; Hg2+; Ala-Leu; gly-asp-L; TRHL; D-Ribose; HYXN; crotonobetaine; gly-pro-L; Gly-Leu; BIOT; O2; gly-glu-L; Ala-Gln; Uracil; L-Glutamine; met-L-ala-L; gly-asn-L; K+; Ala-His; CELB; CO2; ocdca; L-Isoleucine; Lanosterol; Cl-; Ca2+; PAN; Sulfate; Spermidine; Menaquinone 7; L-Valine; Heme; Nicotinamide ribonucleotide; Folate.

Boundary reactions, cytosol, both ways: Biomass.